One subsystem of Rhodosporidium toruloides-GEM_v1.3.0 (ranaabarghout/kinGEMs), a genome-scale metabolic model of Rhodotorula toruloides NP11: 18 reactions and 12 genes.
The model file names no subsystems; reactions are grouped by the subsystem or pathway that their identifiers have in BiGG, VMH, KEGG or MetaCyc, so a group may be only a fragment of its pathway.

reaction | equation | compartment | EC | gene rule | PMID
aldehyde dehydrogenase (3-aminopropanal, NAD) | 3-aminopropanal + H2O + NAD -> beta-alanine + 2 H+ + NADH | cytoplasm | 1.2.1.3 | RHTO0S_21e01882g or RHTO_04310 or RHTO_04425 or RHTO_05680 or RHTO_05838 | -
aldehyde dehydrogenase (phenylacetaldehyde, NAD) | H2O + NAD + phenylacetaldehyde -> 2 H+ + NADH + phenylacetic acid | cytoplasm | 1.2.1.3 | RHTO_04310 or RHTO_04425 or RHTO_05838 | -
acetaldehyde dehydrogenase | acetaldehyde + H2O + NAD -> acetate + H+ + NADH | cytoplasm | 1.2.1.3 | RHTO0S_21e01882g or RHTO_02062 or RHTO_04310 or RHTO_04425 or RHTO_05680 or RHTO_05838 | -
2-aminoadipate transaminase | 2-oxoadipic acid + L-glutamate -> 2-oxoglutarate + L-2-aminoadipate | cytoplasm | 2.6.1.39, 2.6.1.57, 2.6.1.7 | RHTO_07353 | -
aspartate transaminase | 2-oxoglutarate + L-aspartate -> L-glutamate + oxaloacetate | cytoplasm | 2.6.1.1 | RHTO_00425 | -
histidinol-phosphate transaminase | 3-(imidazol-4-yl)-2-oxopropyl dihydrogen phosphate + L-glutamate -> 2-oxoglutarate + L-histidinol phosphate | cytoplasm | 2.6.1.9 | RHTO_06254 | -
L-erythro-4-hydroxyglutamate:2-oxoglutarate aminotransferase | 2-oxoglutarate + erythro-4-hydroxy-L-glutamic acid -> 4-hydroxy-2-oxoglutarate + L-glutamate | cytoplasm | 2.6.1.1 | RHTO_00425 | -
tyrosine transaminase | 3-(4-hydroxyphenyl)pyruvate + L-glutamate -> 2-oxoglutarate + L-tyrosine | cytoplasm | 2.6.1.39, 2.6.1.57 | RHTO_00143 or RHTO_07034 | -
phenylalanine transaminase | 2-oxoglutarate + L-phenylalanine -> keto-phenylpyruvate + L-glutamate | cytoplasm | 2.6.1.39, 2.6.1.57 | RHTO_00143 or RHTO_07034 | -
tryptophan transaminase | keto-phenylpyruvate + L-tryptophan -> indole-3-pyruvate + L-phenylalanine | cytoplasm | 2.6.1.57, 2.6.1.7 | RHTO_07034 | -
phenylalanine transaminase | L-phenylalanine + pyruvate -> keto-phenylpyruvate + L-alanine | cytoplasm | 2.6.1.57, 2.6.1.7 | RHTO_07034 | -
tyrosine transaminase | 3-(4-hydroxyphenyl)pyruvate + L-alanine -> L-tyrosine + pyruvate | cytoplasm | 2.6.1.57, 2.6.1.7 | RHTO_07034 | -
tryptophan transaminase | 2-oxoglutarate + L-tryptophan -> indole-3-pyruvate + L-glutamate | cytoplasm | 2.6.1.39, 2.6.1.57 | RHTO_00143 or RHTO_07034 | -
aspartate transaminase | L-glutamate + oxaloacetate -> 2-oxoglutarate + L-aspartate | mitochondrion | 2.6.1.1 | RHTO_01027 | -
L-erythro-4-hydroxyglutamate:2-oxoglutarate aminotransferase | 2-oxoglutarate + erythro-4-hydroxy-L-glutamic acid -> 4-hydroxy-2-oxoglutarate + L-glutamate | mitochondrion | 2.6.1.1 | RHTO_01027 | -
aspartate transaminase | 2-oxoglutarate + L-aspartate -> L-glutamate + oxaloacetate | peroxisome | 2.6.1.1 | RHTO_00425 | -
tyrosine transaminase | 3-(4-hydroxyphenyl)pyruvate + L-glutamate -> 2-oxoglutarate + L-tyrosine | peroxisome | 2.6.1.1 | RHTO_00425 | -
L-erythro-4-hydroxyglutamate:2-oxoglutarate aminotransferase | 2-oxoglutarate + erythro-4-hydroxy-L-glutamic acid -> 4-hydroxy-2-oxoglutarate + L-glutamate | peroxisome | 2.6.1.1 | RHTO_00425 | -

Subsystem: Phenylalanine metabolism